One subsystem of SRR9220391.asm1 (Gibbons-Lab/2021_microbiome_course_data), a genome-scale metabolic model of an organism or community that the file does not name: 211 reactions and 254 genes (part 2 of 2).
The model file names no subsystems; reactions are grouped by the subsystem or pathway that their identifiers have in BiGG, VMH, KEGG or MetaCyc, so a group may be only a fragment of its pathway.

105. Acetyl-CoA:acetoacetyl-CoA transferase, EC 2.8.3.8, 2.8.3.9
   Acetoacetate + Acetyl-CoA → Acetoacetyl-CoA + Acetate  (cytosol)
   Genes: k141_61_22 or (k141_125_172 and k141_125_173)
   Rhea 27806, 27807; KEGG R01359; MetaNetX MNXR95193

106. Acetyl-CoA:hexanoate-CoA transferase, EC 2.8.3.8
   Acetyl-CoA + Hexanoate (n-C6:0) → Acetate + Hexanoyl-CoA (n-C6:0CoA)  (cytosol)
   Genes: k141_125_172 and k141_125_173
   MetaNetX MNXR100751

107. Phenylacetyl-CoA thioesterase
   H2O + Phenylacetyl-CoA → CoA + H+ + Phenylacetic acid  (cytosol)
   Genes: k141_7_10

108. Allantoate amidohydrolase, EC 3.5.3.9
   Allantoate + 2 H2O + 2 H+ → CO2 + 2 Ammonium + (-)-Ureidoglycolate  (cytosol)
   Genes: k141_79_7 or k141_79_8
   Rhea 32279, 32280; MetaNetX MNXR95768

109. Altronate hydrolase, EC 4.2.1.7
   D-Altronate → 2-Dehydro-3-deoxy-D-gluconate + H2O  (cytosol)
   Genes: k141_175_121
   Rhea 15957, 15958; KEGG R01540; MetaNetX MNXR138045

110. 2-dehydro-3-deoxygluconokinase, EC 2.7.1.178, 2.7.1.45
   2-Dehydro-3-deoxy-D-gluconate + ATP → 2-Dehydro-3-deoxy-D-gluconate 6-phosphate + ADP + H+  (cytosol)
   Genes: k141_125_36 or k141_188_108 or k141_64_10
   Rhea 14797, 14798; KEGG R01541; MetaNetX MNXR138209

111. L-fucose isomerase, EC 5.3.1.3
   D Arabinose ⇌ D-Ribulose  (cytosol)
   Genes: k141_49_144
   Rhea 13849, 13850; KEGG R01577; MetaNetX MNXR95909

112. L-arabinose isomerase, EC 5.3.1.4, 5.3.1.5
   L-Arabinose ⇌ L-Ribulose  (cytosol)
   Genes: k141_51_76
   MetaNetX MNXR95922

113. L-ribulokinase (L-ribulose), EC 2.7.1.16
   ATP + L-Ribulose → ADP + H+ + L-Ribulose 5-phosphate  (cytosol)
   Genes: k141_51_75 or k141_61_175
   Rhea 22072, 22073; KEGG R02439; MetaNetX MNXR103433

114. L-ribulose-phosphate 4-epimerase, EC 5.1.3.4
   L-Ribulose 5-phosphate ⇌ D-Xylulose 5-phosphate  (cytosol)
   Genes: k141_149_62 or k141_153_46 or k141_187_43 or k141_51_77
   Rhea 22368, 22369; KEGG R05850; MetaNetX MNXR103434

115. L-ascorbate 6-phosphate lactonase, EC 3.1.1.-
   L-ascorbate-6-phosphate + H2O → 3-keto-L-gulonate-6-phosphate + H+  (cytosol)
   Genes: k141_149_56
   Rhea 28803, 28804; KEGG R07677; MetaNetX MNXR138067

116. 3-keto-L-gulonate 6-phosphate decarboxylase, EC 4.1.1.85
   3-keto-L-gulonate-6-phosphate + H+ → CO2 + L-Xylulose 5-phosphate  (cytosol)
   Genes: k141_149_60 or k141_153_44
   Rhea 14353, 14354; KEGG R07125; MetaNetX MNXR100935

117. L-xylulose 5-phosphate 3-epimerase, EC 5.-.-.-, 5.1.3.22
   L-Xylulose 5-phosphate → L-Ribulose 5-phosphate  (cytosol)
   Genes: k141_149_61 or k141_153_45
   Rhea 18497, 18498; KEGG R03244; MetaNetX MNXR105224

118. 6-phospho-beta-glucosidase
   6-Phospho-beta-D-glucosyl-(1,4)-D-glucose + H2O → D-Glucose 6-phosphate + D-Glucose  (cytosol)
   Genes: k141_213_165 or k141_48_65 or k141_49_57 or k141_61_153
   MetaNetX MNXR96242

119. 3,5-cyclic-nucleotide phosphodiesterase
   Cyclic diguanosine monophosphate + H2O → 5-Phosphoguanylyl(3->5)guanosine + H+  (cytosol)
   Genes: k141_100_222 or k141_110_60 or k141_125_171 or k141_125_21 or k141_18_14 or k141_213_69 or k141_5_57 or k141_64_13 or k141_64_9
   MetaNetX MNXR96524

120. Cinnamate dioxygenase, EC 1.14.12.19
   Trans-Cinnamate + H+ + NADH + O2 → Cis-3-(3-carboxyethenyl)-3,5-cyclohexadiene-1,2-diol + NAD+  (cytosol)
   Genes: k141_100_262 and k141_100_263 and k141_100_264 and k141_100_266
   Rhea 25058, 25059; KEGG R06783; MetaNetX MNXR96722

121. 2,3-dihydroxycinnamate dehydrogenase, EC 1.3.1.87
   Cis-3-(3-carboxyethenyl)-3,5-cyclohexadiene-1,2-diol + NAD+ → 2,3-dihydroxicinnamic acid + H+ + NADH  (cytosol)
   Genes: k141_100_265
   Rhea 25066, 25067; KEGG R06785; MetaNetX MNXR97378

122. Cytidine hydrolase, EC 3.2.2.3, 3.2.2.8
   Cytidine + H2O → Cytosine + D-Ribose  (cytosol)
   Genes: k141_106_11 or k141_125_114 or k141_51_107
   Rhea 27958, 27959; KEGG R02137; MetaNetX MNXR97040

123. 2,3-diaminopropionate amonnia lyase, EC 4.3.1.15
   2,3-diaminopropionate + H2O + H+ → 2 Ammonium + Pyruvate  (cytosol)
   Genes: k141_48_35
   Rhea 22084, 22085; KEGG R00195; MetaNetX MNXR97138

124. Diacetylchitobiose-6-phosphate hydrolase
   Diacetylchitobiose-6-phosphate + H2O → N-Acetyl-D-glucosamine 6-phosphate + N-Acetyl-D-glucosamine  (cytosol)
   Genes: k141_213_165
   MetaNetX MNXR96671

125. 2,5-diketo-D-gluconate reductase
   2,5-diketo-D-gluconate + H+ + NADPH → 2-Dehydro-L-gulonate + NADP+  (cytosol)
   Genes: k141_105_2 or k141_175_44
   MetaNetX MNXR97489

126. 2-Dehydro-L-gulonate reductase to gluconate (NADH)
   2-Dehydro-L-gulonate + H+ + NADH → D-Gluconate + NAD+  (cytosol)
   Genes: k141_153_15
   MetaNetX MNXR94785

127. 2-Dehydro-L-gulonate reductase to gluconate (NADPH)
   2-Dehydro-L-gulonate + H+ + NADPH → D-Gluconate + NADP+  (cytosol)
   Genes: k141_153_15
   MetaNetX MNXR94786

128. 2-dehydro-L-gulonate reductase (NADH)
   2-Dehydro-L-gulonate + H+ + NADH → L-Idonate + NAD+  (cytosol)
   Genes: k141_153_15
   MetaNetX MNXR94787

129. 2-dehydro-L-gulonate reductase (NADPH)
   2-Dehydro-L-gulonate + H+ + NADPH → L-Idonate + NADP+  (cytosol)
   Genes: k141_153_15
   MetaNetX MNXR94788

130. 2,5-diketo-D-gluconate reductase (NADH)
   2,5-diketo-D-gluconate + H+ + NADH → 5-Dehydro-D-gluconate + NAD+  (cytosol)
   Genes: k141_153_15
   Rhea 30103, 30104; MetaNetX MNXR97490

131. 2,5-diketo-D-gluconate reductase (NADPH), EC 1.1.1.215
   2,5-diketo-D-gluconate + H+ + NADPH → 5-Dehydro-D-gluconate + NADP+  (cytosol)
   Genes: k141_153_15
   Rhea 27634, 27635; KEGG R08879; MetaNetX MNXR97491

132. Deoxyribokinase, EC 2.7.1.15
   ATP + Deoxyribose → 2-Deoxy-D-ribose 5-phosphate + ADP + H+  (cytosol)
   Genes: k141_100_96 or k141_131_30 or k141_188_108
   KEGG R02750; MetaNetX MNXR97781

133. Deoxyribose-phosphate aldolase, EC 4.1.2.4
   2-Deoxy-D-ribose 5-phosphate → Acetaldehyde + Glyceraldehyde 3-phosphate  (cytosol)
   Genes: k141_51_161
   Rhea 12821, 12822; KEGG R01066; MetaNetX MNXR97787

134. Phosphopentomutase 2 (deoxyribose), EC 5.4.2.7
   2-Deoxy-D-ribose 1-phosphate ⇌ 2-Deoxy-D-ribose 5-phosphate  (cytosol)
   Genes: k141_51_159
   Rhea 25205, 25206; KEGG R02749; MetaNetX MNXR103116

135. D(-)-tartrate dehydratase, EC 4.2.1.81
   D-tartrate → H2O + Oxaloacetate  (cytosol)
   Genes: k141_181_19 or k141_49_109 or k141_61_104
   Rhea 18289, 18290; KEGG R00340; MetaNetX MNXR97802

136. D-fructose 1-phosphate phosphatase
   D-Fructose 1-phosphate + H2O → D-Fructose + Phosphate  (cytosol)
   Genes: k141_100_41 or k141_188_57 or k141_49_35 or k141_88_156

137. L-fucose isomerase, EC 5.3.1.3
   L-Fucose ⇌ L-fuculose  (cytosol)
   Genes: k141_49_144
   MetaNetX MNXR99468

138. L-fuculokinase, EC 2.7.1.51
   ATP + L-fuculose → ADP + L-Fuculose 1-phosphate + H+  (cytosol)
   Genes: k141_49_145
   Rhea 12376, 12377; KEGG R03241; MetaNetX MNXR99469

139. Beta-fructofuranosidase, EC 3.2.1.26
   H2O + Sucrose 6-phosphate → D-Fructose + D-Glucose 6-phosphate  (cytosol)
   Genes: k141_100_97
   KEGG R03921; MetaNetX MNXR99590

140. Fructose-1-phosphate kinase, EC 2.7.1.56
   ATP + D-Fructose 1-phosphate → ADP + D-Fructose 1,6-bisphosphate + H+  (cytosol)
   Genes: k141_125_120
   Rhea 14213, 14214; MetaNetX MNXR99652

141. Fructoselysine Kinase
   ATP + Fructoselysine → ADP + Fructoselysine Phosphate + H+  (cytosol)
   MetaNetX MNXR99655

142. Glycerol-2-phosphate phosphatase, EC 3.1.3.19
   Glycerol 2-phosphate + H2O → Glycerol + Phosphate  (cytosol)
   Genes: k141_100_257
   Rhea 13105, 13106; KEGG R01043; MetaNetX MNXR99852

143. Glycerol 2-phosphate phosphatase (periplasmic), EC 3.1.3.19
   Glycerol 2-phosphate + H2O → Glycerol + Phosphate  (periplasm)
   Genes: k141_158_10 or k141_181_83
   Rhea 13105, 13106; KEGG R01043; MetaNetX MNXR99852

144. Galactarate dehydratase, EC 4.2.1.42
   D-Galactarate → 5-Dehydro-4-deoxy-D-glucarate + H2O  (cytosol)
   Genes: k141_175_158 or k141_61_135
   Rhea 16005, 16006; KEGG R05608; MetaNetX MNXR99955

145. 5-dehydro-4-deoxyglucarate aldolase, EC 4.1.2.20
   5-Dehydro-4-deoxy-D-glucarate → 2-Hydroxy-3-oxopropanoate + Pyruvate  (cytosol)
   Genes: k141_175_156
   Rhea 27726, 27727; KEGG R02754; MetaNetX MNXR100219

146. Hydroxypyruvate isomerase, EC 5.3.1.22
   Hydroxypyruvate ⇌ 2-Hydroxy-3-oxopropanoate  (cytosol)
   Genes: k141_79_14
   Rhea 11952, 11953; KEGG R01394; MetaNetX MNXR100692

147. Tartronate semialdehyde reductase, EC 1.1.1.60
   2-Hydroxy-3-oxopropanoate + H+ + NADH ⇌ (R)-Glycerate + NAD+  (cytosol)
   Genes: k141_175_155 or k141_79_13
   Rhea 18845, 18846; KEGG R01745; MetaNetX MNXR100682

148. L-galactonate oxidoreductase, EC 1.1.1.
   L-Galactonate + NAD+ → H+ + NADH + D-Tagaturonate  (cytosol)
   Genes: k141_149_189
   Rhea 30183, 30184; MetaNetX MNXR99956

149. Glucuronate isomerase (D-galacturonate), EC 5.3.1.12
   D-Galacturonate ⇌ D-Tagaturonate  (cytosol)
   Genes: k141_175_122
   KEGG R01983; MetaNetX MNXR100469

150. Tagaturonate reductase, EC 1.1.1.58
   D-Altronate + NAD+ ⇌ H+ + NADH + D-Tagaturonate  (cytosol)
   Genes: k141_61_165
   Rhea 17813, 17814; KEGG R02555; MetaNetX MNXR104710

151. Galactonate dehydratase, EC 4.2.1.140, 4.2.1.6
   D-Galactonate → 2-Dehydro-3-deoxy-D-galactonate + H2O  (cytosol)
   Genes: k141_188_52
   Rhea 18649, 18650; KEGG R03033; MetaNetX MNXR99957

152. 2-dehydro-3-deoxygalactonokinase, EC 2.7.1.178, 2.7.1.58
   2-Dehydro-3-deoxy-D-galactonate + ATP → 2-Dehydro-3-deoxy-D-galactonate 6-phosphate + ADP + H+  (cytosol)
   Genes: k141_188_54
   Rhea 16525, 16526; KEGG R03387; MetaNetX MNXR97213

153. Aldose-1-epimerase, EC 5.1.3.3
   Beta D-Galactose → D-Galactose  (periplasm)
   Genes: k141_88_226
   Rhea 28675, 28676; MetaNetX MNXR99987

154. A-galactosidase (melibiose), EC 3.2.1.22
   H2O + Melibiose → D-Galactose + D-Glucose  (cytosol)
   Genes: k141_169_11 or k141_181_23 or k141_88_160
   MetaNetX MNXR138470

155. Galactokinase, EC 2.7.1.6
   ATP + D-Galactose ⇌ ADP + Alpha-D-Galactose 1-phosphate + H+  (cytosol)
   Genes: k141_88_225
   Rhea 13553, 13554; KEGG R01092; MetaNetX MNXR99985

156. Glucarate dehydratase, EC 4.2.1.40
   D-Glucarate → 5-Dehydro-4-deoxy-D-glucarate + H2O  (cytosol)
   Genes: k141_49_129 or k141_49_130
   Rhea 14573, 14574; KEGG R02752; MetaNetX MNXR100220

157. Galactitol-1-phosphate dehydrogenase, EC 1.1.1.251
   Galactitol 1-phosphate + NAD+ ⇌ H+ + NADH + D-Tagatose 6-phosphate  (cytosol)
   Genes: k141_125_27 or k141_181_88 or k141_184_54 or k141_61_136
   KEGG R05571; MetaNetX MNXR100275

158. Phosphofructokinase, EC 2.7.1.11, 2.7.1.144, 2.7.1.56
   ATP + D-Tagatose 6-phosphate → ADP + H+ + D-Tagatose 1,6-biphosphate  (cytosol)
   Genes: k141_125_31 or k141_131_68 or k141_213_176
   Rhea 12420, 12421; KEGG R03236; MetaNetX MNXR102509

159. 3-phosphohydroxypyruvate phosphatase
   3-Phosphohydroxypyruvate + H2O → Hydroxypyruvate + Phosphate  (cytosol)
   Genes: k141_213_88

160. Hydroxypyruvate reductase (NADH), EC 1.1.1.26, 1.1.1.29, 1.1.1.81
   H+ + Hydroxypyruvate + NADH → (R)-Glycerate + NAD+  (cytosol)
   Genes: k141_153_15 or k141_29_17 or k141_48_75 or k141_59_13
   Rhea 17905, 17906; KEGG R01388; MetaNetX MNXR100325

161. Hydroxypyruvate reductase (NADPH), EC 1.1.1.79, 1.1.1.81
   H+ + Hydroxypyruvate + NADPH → (R)-Glycerate + NADP+  (cytosol)
   Genes: k141_153_15 or k141_29_17 or k141_48_75
   Rhea 18657, 18658; KEGG R01392; MetaNetX MNXR100336

162. Myo-Inositol:oxygen oxidoreductase, EC 1.13.99.1
   Myo-Inositol + O2 ⇌ D-Glucuronate + H2O + H+  (cytosol)
   Genes: k141_82_41
   Rhea 23696, 23697; KEGG R01184; MetaNetX MNXR100839

163. Glucuronate isomerase (D-glucuronate), EC 5.3.1.12
   D-Glucuronate ⇌ D-Fructuronate  (cytosol)
   Genes: k141_175_122
   Rhea 13049, 13050; KEGG R01482; MetaNetX MNXR100468

164. Mannonate oxidoreductase, EC 1.1.1.57
   D-Mannonate + NAD+ ⇌ D-Fructuronate + H+ + NADH  (cytosol)
   Genes: k141_149_144 or k141_61_138
   Rhea 15729, 15730; KEGG R02454; MetaNetX MNXR101389

165. B-galactosidase, EC 3.2.1.108, 3.2.1.23
   H2O + Lactose → D-Galactose + D-Glucose  (cytosol)
   Genes: k141_110_92 or k141_125_79 or k141_175_108
   Rhea 10076, 10077; KEGG R01100, R06114; MetaNetX MNXR101000

166. B-galactosidase, EC 3.2.1.108, 3.2.1.23
   H2O + Lactose → D-Galactose + D-Glucose  (periplasm)
   Genes: k141_125_79
   Rhea 10076, 10077; KEGG R01100, R06114; MetaNetX MNXR101000

167. Lyxose isomerase, EC 5.3.1.-
   L-Lyxose → L-Xylulose  (cytosol)
   Genes: k141_131_55
   KEGG R01906; MetaNetX MNXR138561

168. L-xylulokinase, EC 2.7.1.53
   ATP + L-Xylulose → ADP + H+ + L-Xylulose 5-phosphate  (cytosol)
   Genes: k141_153_43 or k141_51_75
   Rhea 18869, 18870; KEGG R01901; MetaNetX MNXR138925

169. Malate decarboxylating oxidoreductase (decarboxylating), EC 1.1.1.83
   D-Malate + NAD+ → CO2 + NADH + Pyruvate  (cytosol)
   Genes: k141_213_101
   Rhea 18365, 18366; KEGG R00215; MetaNetX MNXR101339

170. 2-O-alpha-mannosyl-6-phosphate-D-glycerate hydrolase, EC 3.2.1.170
   H2O + 2(alpha-D-Mannosyl-6-phosphate)-D-glycerate → (R)-Glycerate + D-Mannose 6-phosphate  (cytosol)
   KEGG R09645; MetaNetX MNXR101397

171. Mannose 6-phosphate phosphatase
   H2O + D-Mannose 6-phosphate → D-Mannose + Phosphate  (cytosol)
   Genes: k141_151_59 or k141_188_57 or k141_213_172 or k141_88_156
   Rhea 28554, 28555; MetaNetX MNXR101671

172. Hexokinase (D-mannose:ATP), EC 2.7.1.1, 2.7.1.7
   ATP + D-Mannose → ADP + H+ + D-Mannose 6-phosphate  (cytosol)
   Genes: k141_15_34 or k141_169_3
   Rhea 11028, 11029; KEGG R01326; MetaNetX MNXR95795

173. Phosphomannomutase, EC 5.4.2.8
   D-Mannose 1-phosphate ⇌ D-Mannose 6-phosphate  (cytosol)
   Genes: k141_175_202 or k141_46_130
   Rhea 11140, 11141; KEGG R01818; MetaNetX MNXR101729

174. 1-O-Methyl-Beta-D-glucuronidase
   H2O + 1-O-methyl-Beta-D-glucuronate → D-Glucuronate + Methanol  (cytosol)
   Genes: k141_61_99

175. Alcohol dehydrogenase (methanol), EC 1.1.1.244
   Methanol + NAD+ ⇌ Formaldehyde + H+ + NADH  (cytosol)
   Genes: k141_110_104 or k141_153_54 or k141_213_167
   Rhea 19401, 19402; KEGG R00605; MetaNetX MNXR95708

176. D-mannonate hydrolyase, EC 4.2.1.8
   D-Mannonate → 2-Dehydro-3-deoxy-D-gluconate + H2O  (cytosol)
   Genes: k141_149_143
   Rhea 20097, 20098; KEGG R05606; MetaNetX MNXR138624

177. 2-Oxobutanoate formate lyase, EC 2.3.1.54
   2-Oxobutanoate + CoA → Formate + Propanoyl-CoA  (cytosol)
   Genes: k141_168_38 or k141_17_20 or k141_88_31 or (k141_175_146 and k141_88_32) or (k141_17_20 and k141_88_154) or (k141_88_31 and k141_88_32) or (k141_168_38 and k141_88_31 and k141_88_32)
   Rhea 28054, 28055; KEGG R06987; MetaNetX MNXR102135

178. Formyl-CoA Transferase, EC 2.8.3.16
   Formyl-CoA(4-) + Oxalate ⇌ Formate + Oxalyl-CoA  (cytosol)
   Genes: k141_100_108
   Rhea 16545, 16546; KEGG R07290; MetaNetX MNXR99616

179. Oxalyl-CoA decarboxylase, EC 4.1.1.8
   H+ + Oxalyl-CoA → CO2 + Formyl-CoA(4-)  (cytosol)
   Genes: k141_100_107
   Rhea 19333, 19334; KEGG R01908; MetaNetX MNXR102239

180. Phosphoglycolate phosphatase, EC 3.1.3.18
   2-Phosphoglycolate + H2O → Glycolate + Phosphate  (cytosol)
   Genes: k141_187_42
   Rhea 14369, 14370; KEGG R01334; MetaNetX MNXR102543

181. Glycolate oxidase
   Glycolate + Ubiquinone-8 → Glyoxylate + Ubiquinol-8  (cytosol)
   Genes: k141_175_7 or (k141_175_5 and k141_175_6 and k141_175_7)
   MetaNetX MNXR100339

182. Glycolate oxidase
   Glycolate + Menaquinone 8 → Glyoxylate + Menaquinol 8  (cytosol)
   Genes: k141_175_7 or (k141_175_5 and k141_175_6 and k141_175_7)
   MetaNetX MNXR100340

183. Glycolate oxidase
   2-Demethylmenaquinone 8 + Glycolate → 2-Demethylmenaquinol 8 + Glyoxylate  (cytosol)
   Genes: k141_175_7 or (k141_175_5 and k141_175_6 and k141_175_7)
   MetaNetX MNXR100341

184. Phytase (periplasm)
   6 H2O + Myo-Inositol hexakisphosphate → Myo-Inositol + 6 Phosphate  (periplasm)
   Genes: k141_29_56
   MetaNetX MNXR102659

185. Propane-1,2-diol:NADP+ 1-oxidoreductase, EC 1.1.1
   H+ + D-Lactaldehyde + NADPH → (R)-Propane-1,2-diol + NADP+  (cytosol)
   Genes: k141_110_74 or k141_175_44
   MetaNetX MNXR103108

186. Phenylpropanoate Dioxygenase, EC 1.14.12.19
   H+ + NADH + O2 + Phenylpropanoate → Cis-3-(3-carboxyethyl)-3,5-cyclohexadiene-1,2-diol + NAD+  (cytosol)
   Genes: k141_100_262 and k141_100_263 and k141_100_264 and k141_100_266
   Rhea 20357, 20358; MetaNetX MNXR103134

187. 2,3-dihydroxyphenylpropionate dehydrogenase, EC 1.3.1.87
   Cis-3-(3-carboxyethyl)-3,5-cyclohexadiene-1,2-diol + NAD+ → 3-(2,3-Dihydroxyphenyl)propanoate + H+ + NADH  (cytosol)
   Genes: k141_100_265
   Rhea 25062, 25063; MetaNetX MNXR97434

188. Ribose 5-phosphate phosphatase
   H2O + Alpha-D-Ribose 5-phosphate → Phosphate + D-Ribose  (periplasm)
   Genes: k141_158_10 or k141_181_83
   MetaNetX MNXR103410

189. L-rhamnose isomerase, EC 5.3.1.14
   L-Rhamnose ⇌ L-Rhamnulose  (cytosol)
   Genes: k141_131_55
   Rhea 23160, 23161; KEGG R02437; MetaNetX MNXR104038

190. Rhamnulokinase, EC 2.7.1.5
   ATP + L-Rhamnulose → ADP + H+ + L-Rhamnulose 1-phosphate  (cytosol)
   Genes: k141_131_56
   Rhea 20117, 20118; KEGG R03014; MetaNetX MNXR104039

191. Ribulose-5-Phosphate Phosphatase
   H2O + D-Ribulose 5-phosphate → Phosphate + D-Ribulose  (cytosol)
   Genes: k141_100_41

192. Sucrose hydrolyzing enzyme, EC 2.4.1.10, 2.4.1.4, 2.4.1.9, 3.2.1.10, 3.2.1.20, 3.2.1.26, 3.2.1.48
   H2O + Sucrose → D-Fructose + D-Glucose  (cytosol)
   Genes: k141_100_97 or k141_149_103
   KEGG R00801, R06087; MetaNetX MNXR104638

193. D Tagatose 1 phosphate kinase
   ATP + D-Tagatose-1-phosphate → ADP + 3 H+ + D-Tagatose 1,6-biphosphate  (cytosol)
   Genes: k141_213_176
   MetaNetX MNXR104664

194. L(+)-tartrate dehydratase, EC 4.2.1.32
   L-tartrate → H2O + Oxaloacetate  (cytosol)
   Genes: k141_175_94 and k141_175_95
   Rhea 15413, 15414; KEGG R00339; MetaNetX MNXR104718

195. Taurine dioxygenase, EC 1.14.11.17
   2-Oxoglutarate + O2 + Taurine → Aminoacetaldehyde + CO2 + H+ + Sulfite + Succinate  (cytosol)
   Genes: k141_110_112
   Rhea 15909, 15910; KEGG R05320; MetaNetX MNXR104730

196. Alpha,alpha-trehalase (periplasm), EC 3.2.1.28
   H2O + Trehalose → 2 D-Glucose  (periplasm)
   Genes: k141_66_34
   Rhea 20868, 20869; KEGG R00010, R06103; MetaNetX MNXR95163

197. UDP-N-acetyl-D-galactosamine pyrophosphohydrolase (periplasm), EC 3.6.1.45
   H2O + UDP-N-acetyl-D-galactosamine → N-Acetyl-D-galactosamine 1-phosphate + 2 H+ + UMP  (periplasm)
   Genes: k141_169_92
   MetaNetX MNXR105017

198. N-acetyl-D-galactosamine 1-phosphatase (periplasm), EC 3.1.3.10
   N-Acetyl-D-galactosamine 1-phosphate + H2O → N-Acetyl-D-galactosamine + Phosphate  (periplasm)
   MetaNetX MNXR95233

199. UDP-N-acetyl-D-glucosamine pyrophosphohydrolase (periplasm), EC 3.6.1.45
   H2O + UDP-N-acetyl-D-glucosamine → N-Acetyl-D-glucosamine 1-phosphate + 2 H+ + UMP  (periplasm)
   Genes: k141_169_92
   MetaNetX MNXR105020

200. UDPgalactose pyrophosphohydrolase, EC 3.6.1.45
   H2O + UDPgalactose → Alpha-D-Galactose 1-phosphate + 2 H+ + UMP  (periplasm)
   Genes: k141_169_92
   MetaNetX MNXR105060

201. D-galactose 1-phosphatase, EC 3.1.3.94
   Alpha-D-Galactose 1-phosphate + H2O → D-Galactose + Phosphate  (periplasm)
   Genes: k141_29_43
   Rhea 29315, 29316; KEGG R10622; MetaNetX MNXR99922

202. UDPglucose pyrophosphohydrolase, EC 3.6.1.45, 3.6.1.8, 3.6.1.9
   H2O + UDPglucose → D-Glucose 1-phosphate + 2 H+ + UMP  (periplasm)
   Genes: k141_169_92
   Rhea 29555, 29556; KEGG R00287; MetaNetX MNXR143430

203. UDP-D-glucuronate pyrophosphohydrolase (periplasm)
   H2O + UDP-D-glucuronate → D-Glucuronate 1-phosphate + 2 H+ + UMP  (periplasm)
   Genes: k141_169_92
   Rhea 29559, 29560; MetaNetX MNXR105055

204. Uridine hydrolase, EC 3.2.2.3
   H2O + Uridine → D-Ribose + Uracil  (cytosol)
   Genes: k141_106_11 or k141_125_114 or k141_51_107
   Rhea 15577, 15578; KEGG R01080; MetaNetX MNXR105161

205. Acyl-CoA dehydrogenase (pentanoyl-CoA)
   FAD + Pentanoyl-CoA ⇌ FADH2 + Pent-2-enoyl-CoA  (cytosol)
   Genes: k141_110_3 or k141_51_97
   Rhea 43456, 43457; MetaNetX MNXR105196

206. Xylose isomerase, EC 5.3.1.5
   D-Xylose ⇌ D-Xylulose  (cytosol)
   Genes: k141_153_27
   Rhea 22816, 22817; KEGG R01432; MetaNetX MNXR105253

207. Xylulokinase, EC 2.7.1.17
   ATP + D-Xylulose → ADP + H+ + D-Xylulose 5-phosphate  (cytosol)
   Genes: k141_153_26 or k141_51_75
   Rhea 10964, 10965; KEGG R01639; MetaNetX MNXR105255

208. Gamma-glutamyl-gamma aminobutyric acid dehydrogenase, EC 1.2.1.-
   Gamma-glutamyl-gamma-butyraldehyde + H2O + NADP+ ⇌ Gamma-glutamyl-gamma aminobutyric acid + 2 H+ + NADPH  (cytosol)
   Genes: k141_5_38
   Rhea 28410, 28411; KEGG R07418; MetaNetX MNXR100113

209. Gamma-glutamyl-gamma-aminobutyric acid hydrolase, EC 3.5.1.94
   Gamma-glutamyl-gamma aminobutyric acid + H2O → 4-Aminobutanoate + L-Glutamate  (cytosol)
   Genes: k141_5_40
   Rhea 19737, 19738; KEGG R07419; MetaNetX MNXR100114

210. Gamma glutamyl putrescine synthase, EC 6.3.1.11
   ATP + L-Glutamate + Putrescine → ADP + Gamma-glutamyl-putrescine + H+ + Phosphate  (cytosol)
   Genes: k141_5_41
   MetaNetX MNXR100132

211. Gamma glutamyl putrescine oxidase
   Gamma-glutamyl-putrescine + H2O + O2 → Gamma-glutamyl-gamma-butyraldehyde + Hydrogen peroxide + Ammonium  (cytosol)
   Genes: k141_5_37
   MetaNetX MNXR100131

Subsystem: Alternate Carbon Metabolism